One subsystem of RA3 (SystemsBioinformatics/pub-data), a genome-scale metabolic model of Pseudomonas putida KT2440: 6 reactions and 9 genes.

1. 1D-myo-inositol 3-phosphate phosphohydrolase, EC 3.1.3.25
   H2O + 1D-myo-Inositol 3-phosphate <-> Orthophosphate + myo-Inositol  (system)
   Genes: PP_0838 or PP_3157

2. myo-Inositol:NAD+ 2-oxidoreductase, EC 1.1.1.18
   NAD+ + myo-Inositol <-> NADH + H+ + 2,4,6/3,5-Pentahydroxycyclohexanone  (system)
   Genes: PP_2602

3. dTTP:alpha-D-glucose-1-phosphate thymidylyltransferase, EC 2.7.7.24
   D-Glucose 1-phosphate + dTTP <-> Diphosphate + dTDP-glucose  (system)
   Genes: PP_1783

4. dTDPglucose 4,6-hydro-lyase, EC 4.2.1.46
   dTDP-glucose <-> H2O + dTDP-4-oxo-6-deoxy-D-glucose  (system)
   Genes: PP_1785

5. dTDP-4-dehydro-6-deoxy-alpha-D-glucose 3,5-epimerase;, EC 5.1.3.13
   dTDP-4-oxo-6-deoxy-D-glucose <-> dTDP-4-dehydro-beta-L-rhamnose  (system)
   Genes: PP_1782 or PP_0265

6. dTDP-beta-L-rhamnose:NADP+ 4-oxidoreductase;, EC 1.1.1.133
   NADP+ + dTDP-L-rhamnose <-> NADPH + H+ + dTDP-4-dehydro-beta-L-rhamnose  (system)
   Genes: PP_1784 or PP_0500

Genes: PP_2602, PP_0838, PP_3157, PP_1783, PP_1784, PP_0500, PP_1785, PP_1782, PP_0265

Subsystem: Streptomycin biosynthesis